A KEGG organism pathway
Organism: Rhodococcus sp. PBTS 1 (Prokaryotes > Bacteria > Actinomycetota > Rhodococcus)
Projected from a reference pathway through KEGG orthologs, so not all of it need apply to this organism.

Genes
  arc (A3Q40_01721): Proteasome-associated ATPase [K13527]
  prcA2 (A3Q40_01725): Proteasome subunit alpha 2 [K03432; EC 3.4.25.1]
  prcB1 (A3Q40_01724): Proteasome subunit beta 1 [K03433; EC 3.4.25.1]

This pathway is Proteasome - Rhodococcus sp. PBTS 1.
KEGG pathway rhu03050
Class: Genetic Information Processing > Folding, sorting and degradation
